AGORA2 Streptococcus dysgalactiae subsp equisimilis ATCC 12394: Zeatin biosynthesis
Organism: Streptococcus dysgalactiae subsp equisimilis ATCC 12394
3 reactions and 3 genes.

1. 2-Isopentenyl-diphosphate:ATP delta2-isopentenyltransferase
   ATP + Dimethylallyl diphosphate + H+ <-> Isopentenyladenosine-5-triphosphate + Diphosphate  (cytosol)
   Genes: SDE12394_RS04705 or WP_014612229.1

2. O-Acetyl-L-serine acetate-lyase (adding N6-substituted adenine)
   O-Acetyl-L-serine + trans-Zeatin <-> Acetate + H+ + Lupinate  (cytosol)
   Genes: WP_014612480.1

3. 2-Isopentenyl-diphosphate:ADP delta2-isopentenyltransferase
   ADP + Dimethylallyl diphosphate + H+ <-> Isopnetenyladenosine-5-diphosphate + Diphosphate  (cytosol)
   Genes: WP_014612229.1 or SDE12394_RS04705